DP (cumbof/muODE): gluconeogenesis I
Organism: an organism or community that the file does not name
21 reactions and 11 genes.

1. (S)-malate:NAD+ oxidoreductase (decarboxylating) (rxn00159_c0), EC 1.1.1.38
   NAD + L-Malate => CO2 + Pyruvate + NADH  (cytosol)
   Genes: DS996359_1_243

2. ATP:pyruvate,water phosphotransferase (rxn00147_c0), EC 2.7.9.2
   H2O + Pyruvate + ATP => Phosphate + 3 H+ + AMP + Phosphoenolpyruvate  (cytosol)

3. 2-phospho-D-glycerate hydro-lyase (phosphoenolpyruvate-forming) (rxn00459_c0), EC 4.2.1.11
   2-Phospho-D-glycerate <=> H2O + Phosphoenolpyruvate  (cytosol)
   Genes: DS996359_1_323

4. (S)-Malate:NADP+ oxidoreductase(oxaloacetate-decarboxylating) (rxn00161_c0), EC 1.1.1.40
   NADP + L-Malate => CO2 + Pyruvate + NADPH  (cytosol)
   Genes: DS996359_1_243

5. oxaloacetate carboxy-lyase (pyruvate-forming) (rxn00162_c0), EC 1.1.1.40
   H+ + Oxaloacetate => CO2 + Pyruvate  (cytosol)
   Genes: DS996359_1_243

6. D-Fructose-1,6-bisphosphate 1-phosphohydrolase (rxn00549_c0), EC 3.1.3.11
   H2O + D-fructose-1,6-bisphosphate => Phosphate + D-fructose-6-phosphate  (cytosol)
   Genes: DS996355_1_175 or DS996356_1_122

7. D-glucose-6-phosphate aldose-ketose-isomerase (rxn00558_c0), EC 5.3.1.9
   D-glucose-6-phosphate <=> D-fructose-6-phosphate  (cytosol)
   Genes: DS996361_1_34

8. beta-D-Glucose 6-phosphate ketol-isomerase (rxn02380_c0), EC 5.3.1.9
   beta-D-Glucose 6-phosphate <=> D-fructose-6-phosphate  (cytosol)
   Genes: DS996361_1_34

9. D-fructose-1,6-bisphosphate D-glyceraldehyde-3-phosphate-lyase (glycerone-phosphate-forming) (rxn00786_c0), EC 4.1.2.13
   D-fructose-1,6-bisphosphate <=> Glycerone-phosphate + Glyceraldehyde3-phosphate  (cytosol)
   Genes: DS996359_1_85

10. D-glyceraldehyde-3-phosphate aldose-ketose-isomerase (rxn00747_c0), EC 5.3.1.1
   Glyceraldehyde3-phosphate <=> Glycerone-phosphate  (cytosol)
   Genes: DS996354_1_27

11. Sedoheptulose 1,7-bisphosphate D-glyceraldehyde-3-phosphate-lyase (rxn01334_c0), EC 4.1.2.13
   Sedoheptulose 1,7-bisphosphate <=> Glycerone-phosphate + D-Erythrose4-phosphate  (cytosol)
   Genes: DS996359_1_85

12. D-Fructose 1-phosphate D-glyceraldehyde-3-phosphate-lyase (rxn01870_c0), EC 4.1.2.13
   D-fructose-1-phosphate <=> Glycerone-phosphate + D-Glyceraldehyde  (cytosol)
   Genes: DS996359_1_85

13. beta-D-fructose-1,6-bisphosphate D-glyceraldehyde-3-phosphate-lyase (glycerone-phosphate-forming) (rxn15116_c0), EC 4.1.2.13
   1,6-di-O-phosphonato-beta-D-fructofuranose <=> Glycerone-phosphate + Glyceraldehyde3-phosphate  (cytosol)
   Genes: DS996359_1_85

14. D-Glyceraldehyde-3-phosphate:NAD+ oxidoreductase(phosphorylating) (rxn00781_c0), EC 1.2.1.12
   Phosphate + NAD + Glyceraldehyde3-phosphate <=> H+ + NADH + 1,3-Bisphospho-D-glycerate  (cytosol)
   Genes: DS996359_1_314 or DS996359_1_86

15. ATP:3-phospho-D-glycerate 1-phosphotransferase (rxn01100_c0), EC 2.7.2.3
   ATP + 3-Phosphoglycerate <=> ADP + 1,3-Bisphospho-D-glycerate  (cytosol)
   Genes: DS996359_1_609

16. 2-Phospho-D-glycerate 2,3-phosphomutase (rxn01106_c0), EC 5.4.2.12
   2-Phospho-D-glycerate <=> 3-Phosphoglycerate  (cytosol)
   Genes: DS996351_1_56

17. alpha-D-Glucose 6-phosphate ketol-isomerase (rxn01977_c0), EC 5.3.1.9
   D-glucose-6-phosphate <=> beta-D-Glucose 6-phosphate  (cytosol)
   Genes: DS996361_1_34

18. 3-Phospho-D-erythronate hydro-lyase (rxn02936_c0), EC 4.2.1.11
   3-Phospho-D-erythronate <=> H2O + Phosphoenol-4-deoxy-3-tetrulosonate  (cytosol)
   Genes: DS996359_1_323

19. alpha-D-Glucose 6-phosphate ketol-isomerase (rxn15364_c0), EC 5.3.1.9
   6-O-phosphonato-alpha-D-glucopyranose <=> 6-O-phosphonato-beta-D-fructofuranose  (cytosol)
   Genes: DS996361_1_34

20. beta-D-Fructose 1,6-bisphosphate 1-phosphohydrolase (rxn15494_c0), EC 3.1.3.11
   H2O + 1,6-di-O-phosphonato-beta-D-fructofuranose => Phosphate + 6-O-phosphonato-beta-D-fructofuranose  (cytosol)
   Genes: DS996355_1_175 or DS996356_1_122

21. Fructose-bisphosphatase (rxn33589_c0), EC 3.1.3.11
   H2O + 1,6-di-O-phosphonato-beta-D-fructofuranose => Phosphate + D-fructose-6-phosphate  (cytosol)
   Genes: DS996355_1_175 or DS996356_1_122

Genes: DS996359_1_243, DS996359_1_323, DS996355_1_175, DS996356_1_122, DS996361_1_34, DS996354_1_27, DS996359_1_314, DS996359_1_86, DS996359_1_85, DS996359_1_609, DS996351_1_56